Fatty Acid Degradation in Acetobacter nitrogenifigens DSM 23921 = NBRC 105050
Subsystem of Acetobacter_nitrogenifigens_DSM_23921_SEED_model (sandialabs/RetSynth), a genome-scale metabolic model of Acetobacter nitrogenifigens DSM 23921 = NBRC 105050. It holds 3 reactions and 4 genes.
The model file names no subsystems; reactions are grouped by the subsystem or pathway that their identifiers have in BiGG, VMH, KEGG or MetaCyc, so a group may be only a fragment of its pathway.

- (S)-3-Hydroxybutyryl-CoA + NAD ⇌ H+ + NADH + Acetoacetyl-CoA in the cytosol_0. (S)-3-Hydroxybutanoyl-CoA:NAD+ oxidoreductase (EC 1.1.1.35), encoded by kb|g.206997.CDS.4196 and kb|g.206997.CDS.4196.
- 2 Acetyl-CoA ⇌ CoA + Acetoacetyl-CoA in the cytosol_0. Acetyl-CoA:acetyl-CoA C-acetyltransferase (EC 2.3.1.16), encoded by (kb|g.206997.CDS.4169 or kb|g.206997.CDS.2000) or kb|g.206997.CDS.4169.
- (S)-3-Hydroxybutyryl-CoA ⇌ Crotonyl-CoA + H2O in the cytosol_0. (S)-3-Hydroxybutanoyl-CoA hydro-lyase (EC 4.2.1.17), encoded by kb|g.206997.CDS.1781.

Genes: kb|g.206997.CDS.4196, kb|g.206997.CDS.1781, kb|g.206997.CDS.4169, kb|g.206997.CDS.2000